A KEGG organism pathway
Organism: Bordetella genomosp. 13 (Prokaryotes > Bacteria > Betaproteobacteria > Bordetella)
Projected from a reference pathway through KEGG orthologs, so not all of it need apply to this organism.
Only part of this genome's gene assignments is listed here.

[Reactions]
- Chorismate => Anthranilate. Chorismate + L-Glutamine <=> Anthranilate + Pyruvate + L-Glutamate (R00986, EC 4.1.3.27). Catalysed by anthranilate synthase component I: CAL15_01850; anthranilate synthase component II: CAL15_01770.

Name of this pathway: Phenazine biosynthesis - Bordetella genomosp. 13
KEGG pathway bgm00405
Class: Metabolism > Biosynthesis of other secondary metabolites
